One subsystem of ML_bin_25_pep (JianfengLiu1/Biohydrogen_GEMs_iMeta), a genome-scale metabolic model of an organism or community that the file does not name: 15 reactions and 10 genes.
The model file names no subsystems; reactions are grouped by the subsystem or pathway that their identifiers have in BiGG, VMH, KEGG or MetaCyc, so a group may be only a fragment of its pathway.

1. Aminopeptidase (pro-gly)
   H2O + L-Prolinylglycine => Glycine + L-Proline  (cytosol)
   Genes: ML_bin_25_GM001965

2. Arginine decarboxylase, EC 4.1.1.19
   L-Arginine + H+ => Agmatine + CO2  (cytosol)

3. Agmatinase, EC 3.5.3.11
   Agmatine + H2O => Putrescine + Urea  (cytosol)
   Genes: ML_bin_25_GM001393

4. Putrescine Transaminase, EC 2.6.1.29, 2.6.1.82
   2-Oxoglutarate + Putrescine => 4-Aminobutanal + L-Glutamate  (cytosol)
   Genes: ML_bin_25_GM000211

5. Ornithine transaminase, EC 2.6.1.13
   2-Oxoglutarate + Ornithine <=> L-Glutamate 5-semialdehyde + L-Glutamate  (cytosol)
   Genes: ML_bin_25_GM000211 or ML_bin_25_GM001770

6. L-glutamate 5-semialdehyde dehydratase (spontaneous)
   L-Glutamate 5-semialdehyde => 1-Pyrroline-5-carboxylate + H2O + H+  (cytosol)
   Genes: none (spontaneous)

7. 1-pyrroline-5-carboxylate dehydrogenase, EC 1.2.1.88, 1.5.1.12
   1-Pyrroline-5-carboxylate + 2 H2O + NAD+ => L-Glutamate + H+ + NADH  (cytosol)
   Genes: ML_bin_25_GM000366

8. L hydroxyproline reductase  NADP, EC 1.5.1.12, 1.5.1.2
   L 1 Pyrroline 3 hydroxy 5 carboxylate + 2 H+ + NADPH <=> Trans 4 Hydroxy L proline + NADP+  (cytosol)

9. PY5CDHE
   L 1 Pyrroline 3 hydroxy 5 carboxylate + 2 H2O + NADP+ => L erythro 4 Hydroxyglutamate + H+ + NADPH  (cytosol)

10. L erythro 4 Hydroxyglutamate2 oxoglutarate aminotransferase, EC 2.6.1.23
   2-Oxoglutarate + L erythro 4 Hydroxyglutamate => 4 Hydroxy 2 oxoglutarate + L-Glutamate  (cytosol)
   Genes: ML_bin_25_GM000268

11. Succinate-semialdehyde dehydrogenase (NAD), EC 1.2.1.16, 1.2.1.24
   H2O + NAD+ + Succinic semialdehyde => 2 H+ + NADH + Succinate  (cytosol)
   Genes: ML_bin_25_GM002050

12. Succinate-semialdehyde dehydrogenase (NADP), EC 1.2.1.16, 1.2.1.79
   H2O + NADP+ + Succinic semialdehyde => 2 H+ + NADPH + Succinate  (cytosol)
   Genes: ML_bin_25_GM002050

13. Ornithine carbamoyltransferase, EC 2.1.3.3
   Carbamoyl phosphate + Ornithine <=> L-Citrulline + H+ + Phosphate  (cytosol)
   Genes: ML_bin_25_GM000492 or ML_bin_25_GM000819

14. Ornithine carbamoyltransferase  catabolic
   L-Citrulline + H+ + Phosphate => Carbamoyl phosphate + Ornithine  (cytosol)
   Genes: ML_bin_25_GM000492

15. Ornithine Decarboxylase, EC 4.1.1.17
   H+ + Ornithine => CO2 + Putrescine  (cytosol)
   Genes: ML_bin_25_GM000895

Subsystem: Arginine and proline metabolism